AGORA2 Mycobacterium abscessus M24: Pyruvate metabolism
Organism: Mycobacterium abscessus M24
11 reactions and 26 genes.
Reactions are grouped by the subsystem they have in other AGORA2 strains.

- Aminoacetaldehyde + Water + Nicotinamide adenine dinucleotide <-> Glycine + 2 proton + Nicotinamide adenine dinucleotide - reduced in the cytoplasm. aldehyde dehydrogenase (aminoacetaldehyde, nad[c]) (EC 1.2.1.3), encoded by UUG_RS04490 or UUG_RS05685 or UUG_RS17095 or UUG_RS06815 or UUG_RS05060 or UUG_RS16485 or UUG_RS24055 or UUG_RS25625 or UUG_RS26200.
- Carbon dioxide + Nicotinamide adenine dinucleotide - reduced + Succinyl-CoA -> 2-Oxoglutarate + Coenzyme A + Nicotinamide adenine dinucleotide in the cytoplasm. 2-Oxogluterate synthase (EC 1.2.4.2, 1.8.1.4, 2.3.1.61), encoded by UUG_RS07640 or UUG_RS07640.
- D-Glyceraldehyde + proton + Nicotinamide adenine dinucleotide - reduced <-> Glycerol + Nicotinamide adenine dinucleotide in the cytoplasm. alcohol dehydrogenase (glycerol) (EC 1.1.1.1), encoded by UUG_RS21135 or UUG_RS11015 or UUG_RS10945 or UUG_RS05115 or UUG_RS25155 or UUG_RS25975 or UUG_RS05385.
- glycerone + Phosphoenolpyruvate -> Dihydroxyacetone phosphate + Pyruvate in the cytoplasm. Dihydroxyacetone phosphotransferase (EC 2.7.1.121), encoded by UUG_RS00760.
- Water + Pyruvate + Ubiquinone-8 -> Acetate + Carbon dioxide + Ubiquinol-8 in the cytoplasm. pyruvate oxidase (EC 1.2.2.2), encoded by UUG_RS00455.
- Acetate + ATP <-> Acetyl phosphate + ADP in the cytoplasm. acetate kinase (EC 2.7.2.1), encoded by UUG_RS24500.
- Acetyl phosphate + Water -> Acetate + proton + hydrogenphosphate in the cytoplasm. acylphosphatase (2) (EC 3.6.1.7), encoded by UUG_RS28660.
- Acetyl-CoA + hydrogenphosphate <-> Acetyl phosphate + Coenzyme A in the cytoplasm. phosphotransacetylase (EC 2.3.1.8), encoded by UUG_RS24505.
- Water + (S)-lactaldehyde + Nicotinamide adenine dinucleotide -> 2 proton + L-lactate + Nicotinamide adenine dinucleotide - reduced in the cytoplasm. Lactaldehyde Dehydrogenase (EC 1.2.1.22), encoded by UUG_RS14890.
- Water + (R)-S-lactoylglutathionate(1-) -> Reduced glutathione + proton + D-lactate in the cytoplasm. Hydroxyacylglutathione Hydrolase (EC 3.1.2.6), encoded by UUG_RS16905 or UUG_RS24255.
- Reduced glutathione + methylglyoxal -> (R)-S-lactoylglutathionate(1-) in the cytoplasm. Lactoylglutathione Lyase (EC 4.4.1.5), encoded by UUG_RS14310.

Genes: UUG_RS04490, UUG_RS05685, UUG_RS17095, UUG_RS06815, UUG_RS05060, UUG_RS16485, UUG_RS24055, UUG_RS25625, UUG_RS26200, UUG_RS24500, UUG_RS28660, UUG_RS07640, UUG_RS21135, UUG_RS11015, UUG_RS10945, UUG_RS05115, UUG_RS25155, UUG_RS25975, UUG_RS05385, UUG_RS00760, UUG_RS16905, UUG_RS24255, UUG_RS14890, UUG_RS14310, UUG_RS00455, UUG_RS24505